Methane metabolism in Lactiplantibacillus plantarum
Subsystem of Lactobacillus plantarum strain FBR5 (Tjmoutinho/Lactobacillus), a genome-scale metabolic model of Lactiplantibacillus plantarum. It holds 3 reactions and 5 genes.
The model file names no subsystems; reactions are grouped by the subsystem or pathway that their identifiers have in BiGG, VMH, KEGG or MetaCyc, so a group may be only a fragment of its pathway.

reaction | equation | compartment | EC | gene rule | PMID
rxn00545_c: ATP:D-fructose-6-phosphate 1-phosphotransferase | ATP + D-fructose-6-phosphate ⇌ ADP + H+ + D-fructose-1,6-bisphosphate | cytosol | 2.7.1.11 | 1590_._196_._peg_._2688 or (1590_._196_._peg_._220 or 1590_._196_._peg_._3057) | -
rxn00549_c: D-Fructose-1,6-bisphosphate 1-phosphohydrolase | H2O + D-fructose-1,6-bisphosphate → Phosphate + D-fructose-6-phosphate | cytosol | 3.1.3.11 | 1590_._196_._peg_._585 | -
rxn00786_c: D-fructose-1,6-bisphosphate D-glyceraldehyde-3-phosphate-lyase (glycerone-phosphate-forming) | D-fructose-1,6-bisphosphate ⇌ Glycerone-phosphate + Glyceraldehyde3-phosphate | cytosol | 4.1.2.13 | 1590_._196_._peg_._2437 | -